Chlorocyclohexane and chlorobenzene degradation in Salmonella gallinarum (strain 287/91 / NCTC 13346)
Subsystem of Path2Models BMID000000140670, a genome-scale metabolic model of Salmonella gallinarum (strain 287/91 / NCTC 13346). It holds 9 reactions and 2 genes.
The model assigns no subsystems; reactions are grouped by the KEGG pathway of their KEGG reaction, so a group may be only a fragment of its pathway. Arrows are two-way because the pipeline did not curate directions.

1. 4-carboxymethylenebut-2-en-4-olide lactonohydrolase (MNXR60298_i), EC 3.1.1.45
   H2O + trans-dienelactone ⇌ H(+) + maleylacetate  (intracellular)
   Genes: SG3484

2. 4-Carboxymethylenebut-2-en-4-olide lactonohydrolase (MNXR10798_i), EC 3.1.1.45
   H2O + 4-carboxylatomethylenebut-2-en-4-olide ⇌ H(+) + maleylacetate  (intracellular)
   Genes: SG3484

3. Chloroacetic acid halidohydrolase (MNXR9912_i), EC 3.8.1.10, 3.8.1.2, 3.8.1.3, 3.8.1.9
   H(+) + glycolate + Cl(-) ⇌ chloroacetate + H2O  (intracellular)
   Genes: SG0342

4. 4-carboxymethylenebut-2-en-4-olide lactonohydrolase (MNXR60296_i), EC 3.1.1.45
   H2O + 2,5-dichloro-trans-dienelactone ⇌ H(+) + 2,5-dichloro-4-oxohex-2-enedioate(2-)  (intracellular)
   Genes: SG3484

5. R05511 (MNXR16163_i), EC 3.1.1.45
   H2O + cis-2-chloro-4-carboxylatomethylenebut-2-en-1,4-olide ⇌ H(+) + 2-chloromaleylacetate  (intracellular)
   Genes: SG3484

6. Protoanemonin lactonohydrolase (MNXR41907_i), EC 3.1.1.45
   H2O + protoanemonin ⇌ H(+) + cis-Acetylacrylate  (intracellular)
   Genes: SG3484

7. 2,3,5-trichlorodienelactone lactonohydrolase (MNXR61046_i), EC 3.1.1.45
   H2O + 2,3,5-Trichlorodienelactone ⇌ H(+) + 2,3,5-trichloromaleylacetic acid  (intracellular)
   Genes: SG3484

8. 2-Chloro-2,5-dihydro-5-oxofuran-2-acetate lyase (decyclizing) (MNXR6760_i), EC 5.5.1.7
   H(+) + 3-chloro-cis,cis-muconate(2-) ⇌ (2-chloro-5-oxo-2,5-dihydro-2-furyl)acetate  (intracellular)

9. R04258 (MNXR15616_i), EC 1.13.11.1
   2 H(+) + 3-chloro-cis,cis-muconate(2-) ⇌ 4-chlorocatechol + dioxygen  (intracellular)

Genes: SG3484, SG0342